A KEGG organism pathway
Organism: Clostridium perfringens SM101 (Prokaryotes > Bacteria > Clostridia > Clostridium)
Derived from the reference map by orthology, which does not show that the pathway is active here.

Reaction sequence 1
1. L-Serine <=> O-Acetyl-L-serine. L-Serine + Acetyl-CoA <=> O-Acetyl-L-serine + CoA (R00586, EC 2.3.1.30). Catalysed by serine O-acetyltransferase: CPR_0457, cysE (CPR_1321).
2. O-Acetyl-L-serine + Hydrogen sulfide => L-Cysteine. O-Acetyl-L-serine + Hydrogen sulfide <=> L-Cysteine + Acetate (R00897, EC 2.5.1.47). Catalysed by cysteine synthase: CPR_0166, cysK (CPR_1322).

Reaction sequence 2 (genes listed for only part of it)
1. L-Methionine => S-Adenosyl-L-methionine. Orthophosphate + Diphosphate + S-Adenosyl-L-methionine <=> ATP + L-Methionine + H2O (R00177, EC 2.5.1.6). Catalysed by S-adenosylmethionine synthetase: metK (CPR_2145).
2. S-Adenosyl-L-methionine => S-Adenosyl-L-homocysteine. Reaction R10404. No gene is listed for this step.
3. S-Adenosyl-L-homocysteine => S-Ribosyl-L-homocysteine. S-Adenosyl-L-homocysteine + H2O <=> S-Ribosyl-L-homocysteine + Adenine (R00194, EC 3.2.2.9). Catalysed by adenosylhomocysteine nucleosidase: mtnN (CPR_0066).
4. S-Ribosyl-L-homocysteine => L-Homocysteine. S-Ribosyl-L-homocysteine <=> (S)-4,5-Dihydroxypentane-2,3-dione + L-Homocysteine (R01291, EC 4.4.1.21). Catalysed by S-ribosylhomocysteine lyase: luxS (CPR_0167).
5. L-Homocysteine => L-Cystathionine. Reaction R10305. No gene is listed for this step.
6. L-Cystathionine <=> L-Cysteine. Reaction R01001. No gene is listed for this step.

Further reactions
S-Adenosyl-L-methionine => S-Adenosylmethioninamine. S-Adenosyl-L-methionine + H+ <=> S-Adenosylmethioninamine + CO2 (R00178, EC 4.1.1.50). Catalysed by S-adenosylmethionine decarboxylase: speD (CPR_0513).
S-Adenosylmethioninamine => 5'-Methylthioadenosine. S-Adenosylmethioninamine + Putrescine <=> 5'-Methylthioadenosine + Spermidine (R01920, EC 2.5.1.16). Catalysed by spermidine synthase: speE (CPR_0515).
5'-Methylthioadenosine => 5-Methylthio-D-ribose. 5'-Methylthioadenosine + H2O <=> Adenine + 5-Methylthio-D-ribose (R01401, EC 3.2.2.9). Catalysed by adenosylhomocysteine nucleosidase: mtnN.
5'-Methylthioadenosine => S-Methyl-5-thio-D-ribose 1-phosphate. 5'-Methylthioadenosine + Orthophosphate <=> Adenine + S-Methyl-5-thio-D-ribose 1-phosphate (R01402, EC 2.4.2.28). Catalysed by purine-nucleoside/S-methyl-5'-thioadenosine phosphorylase / adenosine deaminase: CPR_1729.
L-Aspartate => 4-Phospho-L-aspartate. ATP + L-Aspartate <=> ADP + 4-Phospho-L-aspartate (R00480, EC 2.7.2.4). Catalysed by aspartate kinase: CPR_1650.
4-Phospho-L-aspartate => L-Aspartate 4-semialdehyde. L-Aspartate 4-semialdehyde + Orthophosphate + NADP+ <=> 4-Phospho-L-aspartate + NADPH + H+ (R02291, EC 1.2.1.11). Catalysed by aspartate-semialdehyde dehydrogenase: asd (CPR_1871).
L-Cystathionine => L-Homocysteine. L-Cystathionine + H2O <=> L-Homocysteine + Ammonia + Pyruvate (R01286, EC 4.4.1.13). Catalysed by cysteine-S-conjugate beta-lyase: metC (CPR_0165).
L-Homocysteine => L-Methionine. 5-Methyltetrahydrofolate + L-Homocysteine <=> Tetrahydrofolate + L-Methionine (R00946, EC 2.1.1.13). Catalysed by 5-methyltetrahydrofolate--homocysteine methyltransferase: CPR_1406.
2-Oxobutanoate <=> (S)-2-Aminobutanoate. (S)-2-Aminobutanoate + 2-Oxoglutarate <=> 2-Oxobutanoate + L-Glutamate (R10991, EC 2.6.1.42). Catalysed by branched-chain amino acid aminotransferase: ilvE (CPR_1501).
(S)-2-Aminobutanoate => gamma-L-Glutamyl-L-2-aminobutyrate. ATP + L-Glutamate + (S)-2-Aminobutanoate <=> ADP + Orthophosphate + gamma-L-Glutamyl-L-2-aminobutyrate (R10993, EC 6.3.2.2). Catalysed by glutamate---cysteine ligase: CPR_1545.
L-Cysteine <=> Pyruvate. L-Cysteine + H2O <=> Hydrogen sulfide + Pyruvate + Ammonia (R00782, EC 4.4.1.13). Catalysed by cysteine-S-conjugate beta-lyase: metC.
3-Sulfino-L-alanine <=> L-Alanine + Sulfur dioxide (R00863, EC 4.1.1.12). Catalysed by aspartate 4-decarboxylase: CPR_0327.
3-Sulfino-L-alanine => 3-Sulfinylpyruvate. 3-Sulfino-L-alanine + 2-Oxoglutarate <=> 3-Sulfinylpyruvate + L-Glutamate (R02619, EC 2.6.1.1). Catalysed by aspartate aminotransferase: aspB (CPR_1642).
Mercaptopyruvate => 3-Mercaptolactate. 3-Mercaptolactate + NAD+ <=> Mercaptopyruvate + NADH + H+ (R03104, EC 1.1.1.27). Catalysed by L-lactate dehydrogenase: ldh (CPR_0102).
L-Cysteine <=> Mercaptopyruvate. L-Cysteine + 2-Oxoglutarate <=> Mercaptopyruvate + Glutamate (R00896, EC 2.6.1.1). Catalysed by aspartate aminotransferase: aspB.
L-Cysteate <=> 3-Sulfopyruvate. L-Cysteate + 2-Oxoglutarate <=> 3-Sulfopyruvate + L-Glutamate (R02433, EC 2.6.1.1). Catalysed by aspartate aminotransferase: aspB.
L-Cystine => Thiocysteine. L-Cystine + H2O <=> Pyruvate + Ammonia + Thiocysteine (R02408, EC 4.4.1.13). Catalysed by cysteine-S-conjugate beta-lyase: metC.
L-Serine => Dehydroalanine. L-Serine <=> Dehydroalanine + H2O (R00590, EC 4.3.1.17). Catalysed by L-serine dehydratase: sdhB_1 (CPR_1057), sdhA_1 (CPR_1058), sdhB_2 (CPR_2642), sdhA_2 (CPR_2643).
3-Phosphonooxypyruvate <=> 3-Phospho-D-glycerate. 3-Phospho-D-glycerate + NAD+ <=> 3-Phosphonooxypyruvate + NADH + H+ (R01513, EC 1.1.1.95). Catalysed by D-3-phosphoglycerate dehydrogenase / 2-oxoglutarate reductase: CPR_0064.
O-Phospho-L-serine => L-Cysteine. O-Phospho-L-serine + Hydrogen sulfide <=> L-Cysteine + Orthophosphate (R07274, EC 2.5.1.47). Catalysed by cysteine synthase: CPR_0166, cysK.

This pathway is Cysteine and methionine metabolism - Clostridium perfringens SM101.
KEGG pathway cpr00270
Class: Metabolism > Amino acid metabolism

Cysteine and methionine are sulfur-containing amino acids. Cysteine is synthesized from serine through different pathways in different organism groups. In bacteria and plants, cysteine is converted from serine (via acetylserine) by transfer of hydrogen sulfide. In animals, methionine-derived homocysteine is used as sulfur source and its condensation product with serine (cystathionine) is converted to cysteine. Cysteine is metabolized to pyruvate in multiple routes. Methionine is an essential amino acid, which animals cannot synthesize. In bacteria and plants, methionine is synthesized from aspartate. S-Adenosylmethionine (SAM), synthesized from methionine and ATP, is a methyl group donor in many important transfer reactions including DNA methylation for regulation of gene expression. SAM may also be used to regenerate methionine in the methionine salvage pathway.

Modules complete in this genome
Cysteine biosynthesis, serine => cysteine (M00021)
